Pyruvate metabolism in Burkholderia cepacia
Subsystem of 292.0 (lanl/friendlyNets), a genome-scale metabolic model of Burkholderia cepacia. It holds 13 reactions and 19 genes.
The model file names no subsystems; reactions are grouped by the subsystem or pathway that their identifiers have in BiGG, VMH, KEGG or MetaCyc, so a group may be only a fragment of its pathway.

- D-Lactaldehyde + NAD ⇌ NADH + H+ + 2-Oxopropanal in the cytosol. (R)-Lactaldehyde:NAD+ oxidoreductase (EC 1.1.1.21, 1.1.1.78, 1.1.1.79), encoded by WP_069253906.1 or WP_069253477.1 or WP_069253906.1.
- (R)-S-Lactoylglutathione ⇌ GSH + 2-Oxopropanal in the cytosol. (R)-S-Lactoylglutathione methylglyoxal-lyase (isomerizing) (EC 4.4.1.5), encoded by gloA.
- L-Lactaldehyde + H2O + NAD ⇌ NADH + 2 H+ + L-Lactate in the cytosol. (S)-lactaldehyde:NAD+ oxidoreductase (EC 1.2.1.-, 1.2.1.21, 1.2.1.22), encoded by WP_059553715.1 or WP_021161161.1.
- 2 Cytochrome c3+ + L-Lactate ⇌ Pyruvate + 2 H+ + 2 Cytochrome c2+ in the cytosol. (S)-Lactate:ferricytochrome-c 2-oxidoreductase (EC 1.1.2.3), encoded by WP_081052765.1 or WP_069253928.1.
- 2 Cytochrome c3+ + D-Lactate ⇌ 2 Cytochrome c2+ + Pyruvate + 2 H+ in the cytosol. (R)-Lactate:ferricytochrome-c 2-oxidoreductase (EC 1.1.2.4), encoded by BURCE16_RS03480.
- H2O + ATP + Pyruvate → Phosphate + AMP + Phosphoenolpyruvate + 3 H+ in the cytosol. ATP:pyruvate,water phosphotransferase (EC 2.7.9.2), encoded by WP_059494107.1.
- Phosphate + Oxaloacetate + H+ ⇌ H2O + CO2 + Phosphoenolpyruvate in the cytosol. phosphate:oxaloacetate carboxy-lyase (adding phosphate;phosphoenolpyruvate-forming) (EC 4.1.1.31), encoded by WP_069253719.1.
- NAD + D-Lactate ⇌ NADH + Pyruvate + H+ in the cytosol. (R)-Lactate:NAD+ oxidoreductase (EC 1.1.1.28), encoded by WP_048023666.1.
- H2O + Acetylphosphate → Phosphate + Acetate + H+ in the cytosol. Acetyl phosphate phosphohydrolase (EC 3.6.1.7), encoded by BURCE16_RS30170.
- (R)-S-Lactoylglutathione + H2O → GSH + H+ + D-Lactate in the cytosol. (R)-S-Lactoylglutathione hydrolase (EC 3.1.2.6), encoded by WP_021163368.1.
- H2O + Acetyl-CoA + Glyoxalate → CoA + H+ + L-Malate in the cytosol. acetyl-CoA:glyoxylate C-acetyltransferase (thioester-hydrolysing, carboxymethyl-forming) (EC 2.3.3.9, 4.1.3.2), encoded by WP_059494272.1 or WP_069255097.1.
- FAD + L-Malate + H+ ⇌ Oxaloacetate + FADH2 in the cytosol. (S)-Malate:(acceptor) oxidoreductase (EC 1.1.5.4), encoded by WP_196774557.1.
- NADP + L-Malate → NADPH + CO2 + Pyruvate in the cytosol. (S)-Malate:NADP+ oxidoreductase(oxaloacetate-decarboxylating) (EC 1.1.1.40), encoded by WP_060074596.1 or WP_027790699.1 or WP_269150515.1.